Threonine and Lysine Metabolism in Kingella denitrificans ATCC 33394
Subsystem of EMBL GEMs Kingella denitrificans ATCC 33394, a genome-scale metabolic model of Kingella denitrificans ATCC 33394. It holds 12 reactions and 12 genes.
The model file names no subsystems; reactions are grouped by the subsystem or pathway that their identifiers have in BiGG, VMH, KEGG or MetaCyc, so a group may be only a fragment of its pathway.

1. Aspartate-semialdehyde dehydrogenase, EC 1.2.1.11
   L-Aspartate 4-semialdehyde + NADP+ + Phosphate ⇌ 4-Phospho-L-aspartate + H+ + NADPH  (cytosol)
   Genes: asd [WP_003783003_1]

2. Aspartate kinase, EC 2.7.2.4
   L-Aspartate + ATP ⇌ 4-Phospho-L-aspartate + ADP  (cytosol)
   Genes: I6I17_RS05815 [WP_040564144_1]

3. L-allo-threonine dehydrogenase, EC 1.1.1.381
   L-Allo-threonine + NADP+ ⇌ L-2-Amino-3-oxobutanoate + H+ + NADPH  (cytosol)
   Genes: I6I17_RS07395 [WP_040564206_1]

4. Dihydrodipicolinate synthase
   L-Aspartate 4-semialdehyde + Pyruvate → 2,3-Dihydrodipicolinate + H+ + 2 H2O  (cytosol)
   Genes: dapA [WP_040564449_1]

5. Dihydrodipicolinate reductase (NADPH), EC 1.3.1.26
   2,3-Dihydrodipicolinate + H+ + NADPH → NADP+ + 2,3,4,5-Tetrahydrodipicolinate  (cytosol)
   Genes: dapB [WP_003782866_1]

6. Tetrahydrodipicolinate succinylase, EC 2.3.1.117
   H2O + Succinyl-CoA + 2,3,4,5-Tetrahydrodipicolinate → CoA + N-Succinyl-2-L-amino-6-oxoheptanedioate  (cytosol)
   Genes: dapD [WP_040564313_1]

7. Succinyldiaminopimelate transaminase, EC 2.6.1.17
   2-Oxoglutarate + N-Succinyl-LL-2,6-diaminoheptanedioate ⇌ L-Glutamate + N-Succinyl-2-L-amino-6-oxoheptanedioate  (cytosol)
   Genes: dapC [WP_040564174_1]

8. Homoserine kinase, EC 2.7.1.39
   ATP + L-Homoserine → ADP + H+ + O-Phospho-L-homoserine  (cytosol)
   Genes: thrB [WP_040564198_1]

9. Threonine synthase, EC 4.2.3.1
   H2O + O-Phospho-L-homoserine → Phosphate + L-Threonine  (cytosol)
   Genes: thrC [WP_003783471_1]

10. Succinyl-diaminopimelate desuccinylase, EC 3.5.1.18
   H2O + N-Succinyl-LL-2,6-diaminoheptanedioate → LL-2,6-Diaminoheptanedioate + Succinate  (cytosol)
   Genes: dapE [WP_003780866_1]

11. Diaminopimelate epimerase, EC 5.1.1.7
   LL-2,6-Diaminoheptanedioate ⇌ Meso-2,6-Diaminoheptanedioate  (cytosol)
   Genes: dapF [WP_003781564_1]

12. Diaminopimelate decarboxylase, EC 4.1.1.20
   Meso-2,6-Diaminoheptanedioate + H+ → CO2 + L-Lysine  (cytosol)
   Genes: lysA [WP_003782402_1]

Genes: asd, I6I17_RS05815, I6I17_RS07395, lysA, dapF, dapB, dapA, thrB, dapE, dapC, dapD, thrC